Reactions with no subsystem in Porphyromonas asaccharolytica (metagenomic species pangenome msp_1570) (part 2 of 2)
Subsystem of Gut microbiome atlas model msp_1570, a genome-scale metabolic model of Porphyromonas asaccharolytica (metagenomic species pangenome msp_1570). It holds 293 reactions.

- Base Q + tRNA guanine → H+ + Guanine + tRNA queuine in the cytosol. tRNA-guanine:queuine tRNA-ribosyltransferase (EC 2.4.2.29), no gene assigned.
- NAD + Protein dithiol → NADH + H+ + Protein disulfide in the cytosol. NADH:protein-disulfide oxidoreductase (EC 1.8.1.8), no gene assigned.
- NADP + Protein dithiol ⇌ NADPH + H+ + Protein disulfide in the cytosol. NADPH:protein-disulfide oxidoreductase (EC 1.8.1.8), no gene assigned.
- UDP-glucose + (Glycerophosphate)n ⇌ UDP + alpha-D-Glucosylpoly(glycerol phosphate) in the cytosol. UDPglucose:poly(glycerol-phosphate) alpha-D-glucosyltransferase (EC 2.4.1.52), no gene assigned.
- H2O + S-(2-Hydroxyacyl)glutathione → GSH + 2-Hydroxy carboxylate in the cytosol. S-(2-Hydroxyacyl)glutathione hydrolase (EC 3.1.2.6), no gene assigned.
- H2O + N-Substituted aminoacyl-tRNA → H+ + tRNA + N-Substituted amino acid in the cytosol. Aminoacyl-tRNA aminoacylhydrolase (EC 3.1.1.29), no gene assigned.
- H2O + DGDG → Galactose + MGDG in the cytosol. Digalactosyl-diacylglycerol galactohydrolase (EC 3.2.1.22), no gene assigned.
- H2O + GM1 → Galactose + GM2 in the cytosol. D-Galactosyl-N-acetyl-D-galactosaminyl-(N-acetylneuraminyl)-D- (EC 3.2.1.23), no gene assigned.
- H2O + Cyanoglycoside → D-Glucose + Cyanohydrin in the cytosol. Cyanoglycoside glucohydrolase (EC 3.2.1.21), no gene assigned.
- cis-3-Chloro-2-propene-1-ol → 2 H+ + cis-3-Chloroallyl aldehyde in the cytosol. rxn06889 (EC 1.1.1.1), no gene assigned.
- H2O + Amide → NH3 + Carboxylic acid in the cytosol. rxn07056 (EC 3.5.1.1, 3.5.1.2, 3.5.1.3, 3.5.1.4, 3.5.1.5, 3.5.1.6, 3.5.1.12, 3.5.1.19, 3.5.1.20, 3.5.1.29, 3.5.1.30, 3.5.1.35, 3.5.1.38, 3.5.1.42, 3.5.1.43, 3.5.1.44), no gene assigned.
- NADH + H+ + Chinone → NAD + Quinol in the cytosol. NADH:quinone oxidoreductase (EC 1.6.5.2), no gene assigned.
- NADPH + H+ + 3-oxo-cis-dodec-5-enoyl-[acyl-carrier protein] → NADP + (R)-3-hydroxy-cis-dodec-5-enoyl-[acyl-carrier protein] in the cytosol. 3-oxoacyl-[acyl-carrier-protein] reductase (n-C12:1) (EC 1.1.1.100), no gene assigned.
- NADPH + H+ + 3-oxo-cis-myristol-7-eoyl-[acyl-carrier protein] → NADP + (R)-3-hydroxy-cis-myristol-7-eoyl-[acyl-carrier protein] in the cytosol. 3-oxoacyl-[acyl-carrier-protein] reductase (n-C14:1) (EC 1.1.1.100), no gene assigned.
- NADPH + H+ + 3-oxo-cis-palm-9-eoyl-[acyl-carrier protein] → NADP + (R)-3-hydroxy-cis-palm-9-eoyl-[acyl-carrier protein] in the cytosol. 3-oxoacyl-[acyl-carrier-protein] reductase (n-C16:1) (EC 1.1.1.100), no gene assigned.
- NADPH + H+ + 3-Oxooctadecanoyl-[acyl-carrier protein] → NADP + R-3-Hydroxyoctadecanoyl-acyl-carrierprotein- in the cytosol. 3-oxoacyl-[acyl-carrier-protein] reductase (n-C18:0) (EC 1.1.1.100), no gene assigned.
- NADPH + H+ + 3-oxo-cis-vacc-11-enoyl-[acyl-carrier protein] → NADP + (R)-3-hydroxy-cis-vacc-11-enoyl-[acyl-carrier protein] in the cytosol. 3-oxoacyl-[acyl-carrier-protein] reductase (n-C18:1) (EC 1.1.1.100), no gene assigned.
- NADPH + H+ + Acetoacetyl-ACP → NADP + (R)-3-Hydroxyacyl-[acyl-carrier protein] in the cytosol. 3-oxoacyl-[acyl-carrier-protein] reductase (n-C4:0) (EC 1.1.1.100), no gene assigned.
- Dodecanoyl-ACP + 1-dodecanoyl-sn-glycerol 3-phosphate → ACP + 1,2-didodecanoyl-sn-glycerol 3-phosphate in the cytosol. 1-tetradecanoyl-sn-glycerol 3-phosphate O-acyltransferase (n-C12:0) (EC 2.3.1.51), no gene assigned.
- Tetradecenoyl-ACP + 1-tetradec-7-enoyl-sn-glycerol 3-phosphate ⇌ ACP + 1,2-ditetradec-7-enoyl-sn-glycerol 3-phosphate in the cytosol. 1-tetradec-7-enoyl-sn-glycerol 3-phosphate O-acyltransferase (n-C14:1) (EC 2.3.1.51), no gene assigned.
- Octadecenoyl-ACP + 1-octadec-11-enoyl-sn-glycerol 3-phosphate ⇌ ACP + 1,2-dioctadec-11-enoyl-sn-glycerol 3-phosphate in the cytosol. 1-octadec-7-enoyl-sn-glycerol 3-phosphate O-acyltransferase (n-C18:1) (EC 2.3.1.51), no gene assigned.
- CTP + 1,2-dioctadec-11-enoyl-sn-glycerol 3-phosphate ⇌ PPi + CDP-1,2-dioctadec-11-enoylglycerol in the cytosol. CDP-diacylglycerol synthetase (n-C18:1) (EC 2.7.7.41), no gene assigned.
- CTP + 1,2-ditetradec-7-enoyl-sn-glycerol 3-phosphate ⇌ PPi + CDP-1,2-ditetradec-7-enoylglycerol in the cytosol. CDP-diacylglycerol synthetase (n-C14:1) (EC 2.7.7.41), no gene assigned.
- CTP + 1,2-didodecanoyl-sn-glycerol 3-phosphate ⇌ PPi + CDP-1,2-didodecanoylglycerol in the cytosol. CDP-diacylglycerol synthetase (n-C12:0) (EC 2.7.7.41), no gene assigned.
- Myristoyl-ACP + 1-tetradecanoyl-sn-glycerol 3-phosphate → ACP + 1,2-ditetradecanoyl-sn-glycerol 3-phosphate in the cytosol. 1-tetradecanoyl-sn-glycerol 3-phosphate O-acyltransferase (n-C14:0) (EC 2.3.1.51), no gene assigned.
- CTP + 1,2-ditetradecanoyl-sn-glycerol 3-phosphate ⇌ PPi + CDP-1,2-ditetradecanoylglycerol in the cytosol. CDP-diacylglycerol synthetase (n-C14:0) (EC 2.7.7.41), no gene assigned.
- Palmitoyl-ACP + 1-hexadecanoyl-sn-glycerol 3-phosphate → ACP + 1,2-dihexadecanoyl-sn-glycerol 3-phosphate in the cytosol. 1-hexadecanoyl-sn-glycerol 3-phosphate O-acyltransferase (n-C16:0) (EC 2.3.1.51), no gene assigned.
- CTP + 1,2-dihexadecanoyl-sn-glycerol 3-phosphate ⇌ PPi + CDP-1,2-dihexadecanoylglycerol in the cytosol. CDP-diacylglycerol synthetase (n-C16:0) (EC 2.7.7.41), no gene assigned.
- H2O + NAD + AIR → NADH + 2 Formate + 4 H+ + 4-Amino-5-phosphomethyl-2-methylpyrimidine in the cytosol. 4-amino-2-methyl-5-phosphomethylpyrimidine synthetase, no gene assigned.
- S-Adenosyl-L-methionine + S + Dethiobiotin → L-Methionine + H+ + BIOT + 5'-Deoxyadenosine in the cytosol. Biotin synthase (EC 2.8.1.6), no gene assigned.
- ATP + 1,2-Diacyl-sn-glycerol didodecanoyl → ADP + 1,2-didodecanoyl-sn-glycerol 3-phosphate in the cytosol. diacylglycerol kinase (n-C12:0) (EC 2.7.1.107), no gene assigned.
- ATP + 1,2-Diacyl-sn-glycerol ditetradecanoyl → ADP + 1,2-ditetradecanoyl-sn-glycerol 3-phosphate in the cytosol. diacylglycerol kinase (n-C14:0) (EC 2.7.1.107), no gene assigned.
- ATP + 1,2-Diacyl-sn-glycerol ditetradec-7-enoyl → ADP + 1,2-ditetradec-7-enoyl-sn-glycerol 3-phosphate in the cytosol. diacylglycerol kinase (n-C14:1) (EC 2.7.1.107), no gene assigned.
- ATP + 1,2-Diacyl-sn-glycerol dihexadecanoyl → ADP + 1,2-dihexadecanoyl-sn-glycerol 3-phosphate in the cytosol. diacylglycerol kinase (n-C16:0) (EC 2.7.1.107), no gene assigned.
- ATP + 1,2-Diacyl-sn-glycerol dihexadec-9-enoyl → ADP + 1,2-dihexadec-9-enoyl-sn-glycerol 3-phosphate in the cytosol. diacylglycerol kinase (n-C16:1) (EC 2.7.1.107), no gene assigned.
- CTP + 1,2-dihexadec-9-enoyl-sn-glycerol 3-phosphate ⇌ PPi + CDP-1,2-dihexadec-9-enoylglycerol in the cytosol. CDP-diacylglycerol synthetase (n-C16:1) (EC 2.7.7.41), no gene assigned.
- ATP + 1,2-Diacyl-sn-glycerol dioctadecanoyl → ADP + 1,2-dioctadecanoyl-sn-glycerol 3-phosphate in the cytosol. diacylglycerol kinase (n-C18:0) (EC 2.7.1.107), no gene assigned.
- CTP + 1,2-dioctadecanoyl-sn-glycerol 3-phosphate ⇌ PPi + CDP-1,2-dioctadecanoylglycerol in the cytosol. CDP-diacylglycerol synthetase (n-C18:0) (EC 2.7.7.41), no gene assigned.
- ATP + 1,2-Diacyl-sn-glycerol dioctadec-11-enoyl → ADP + 1,2-dioctadec-11-enoyl-sn-glycerol 3-phosphate in the cytosol. diacylglycerol kinase (n-C18:1) (EC 2.7.1.107), no gene assigned.
- NADH + H+ + trans-3-cis-5-dodecenoyl-[acyl-carrier protein] → NAD + cis-dodec-5-enoyl-[acyl-carrier protein] in the cytosol. enoyl-[acyl-carrier-protein] reductase (NADH) (n-C12:1) (EC 1.3.1.9), no gene assigned.
- NADH + H+ + trans-3-cis-7-myristoleoyl-[acyl-carrier protein] → NAD + Tetradecenoyl-ACP in the cytosol. enoyl-[acyl-carrier-protein] reductase (NADH) (n-C14:1) (EC 1.3.1.9), no gene assigned.
- NADH + H+ + trans-3-cis-9-palmitoleoyl-[acyl-carrier protein] → NAD + Hexadecenoyl-ACP in the cytosol. enoyl-[acyl-carrier-protein] reductase (NADH) (n-C16:1) (EC 1.3.1.9), no gene assigned.
- Hexadecenoyl-ACP + 1-hexadec-9-enoyl-sn-glycerol 3-phosphate → ACP + 1,2-dihexadec-9-enoyl-sn-glycerol 3-phosphate in the cytosol. 1-hexadec-7-enoyl-sn-glycerol 3-phosphate O-acyltransferase (n-C16:1) (EC 2.3.1.51), no gene assigned.
- NADH + H+ + trans-octadec-2-enoyl-[acyl-carrier protein] → NAD + Octadecanoyl-ACP in the cytosol. enoyl-[acyl-carrier-protein] reductase (NADH) (n-C18:0) (EC 1.3.1.9), no gene assigned.
- Octadecanoyl-ACP + 1-octadecanoyl-sn-glycerol 3-phosphate → ACP + 1,2-dioctadecanoyl-sn-glycerol 3-phosphate in the cytosol. 1-octadecanoyl-sn-glycerol 3-phosphate O-acyltransferase (n-C18:0) (EC 2.3.1.51), no gene assigned.
- NADH + H+ + trans-3-cis-11-vacceoyl-[acyl-carrier protein] → NAD + Octadecenoyl-ACP in the cytosol. enoyl-[acyl-carrier-protein] reductase (NADH) (n-C18:1) (EC 1.3.1.9), no gene assigned.
- H2O + (2E)-Octadecenoyl-CoA → (S)-3-Hydroxyoctadecanoyl-CoA in the cytosol. 3-hydroxyacyl-CoA dehydratase (3-hydroxyoctadecanoyl-CoA) (EC 4.2.1.17), no gene assigned.
- ATP + CoA + H+ + Decanoate → PPi + AMP + Decanoyl-CoA in the cytosol. fatty-acid-CoA ligase (decanoate transport via vectoral Co-A coupling) (EC 6.2.1.3), no gene assigned.
- ATP + CoA + H+ + ddca → PPi + AMP + Lauroyl-CoA in the cytosol. fatty-acid-CoA ligase (dodecanoate transport via vectoral Co-A coupling) (EC 6.2.1.3), no gene assigned.
- ATP + CoA + H+ + tetradecenoate → PPi + AMP + Tetradecenoyl-CoA in the cytosol. fatty-acid-CoA ligase (tetradecenoate transport via vectoral Co-A coupling) (EC 6.2.1.3), no gene assigned.
- ATP + CoA + H+ + hexadecenoate → PPi + AMP + Hexadecenoyl-CoA in the cytosol. fatty-acid-CoA ligase (hexadecenoate transport via vectoral Co-A coupling) (EC 6.2.1.3), no gene assigned.
- ATP + CoA + H+ + ocdca → PPi + AMP + strcoa in the cytosol. fatty-acid-CoA ligase (octadecanoate transport via vectoral Co-A coupling) (EC 6.2.1.3), no gene assigned.
- strcoa + 1-octadecanoyl-sn-glycerol 3-phosphate → CoA + 1,2-dioctadecanoyl-sn-glycerol 3-phosphate in the cytosol. stearoyl-1-acylglycerol-3-phosphate O-acyltransferase (EC 2.3.1.51), no gene assigned.
- ATP + CoA + H+ + octadecenoate → PPi + AMP + Octadecenoyl-CoA in the cytosol. fatty-acid-CoA ligase (octadecenoate transport via vectoral Co-A coupling) (EC 6.2.1.3), no gene assigned.
- ATP + CoA + H+ + Hexanoate → PPi + AMP + Hexanoyl-CoA in the cytosol. fatty-acid-CoA ligase (hexanoate transport via vectoral Co-A coupling) (EC 6.2.1.3), no gene assigned.
- ATP + CoA + H+ + octanoate → PPi + AMP + Octanoyl-CoA in the cytosol. fatty-acid-CoA ligase (octanoate transport via vectoral Co-A coupling) (EC 6.2.1.3), no gene assigned.
- ATP + L-Lysine + H+ + tRNA(Lys) → PPi + AMP + L-Lysine-tRNA (Lys) in the cytosol. Lysyl-tRNA synthetase (EC 6.1.1.6), no gene assigned.
- H2O + two disacharide linked murein units, pentapeptide crosslinked tetrapeptide (A2pm->D-ala) (middle of chain) ⇌ Ala-Ala + two disacharide linked murein units, tripeptide crosslinked tetrapeptide (A2pm->D-ala) (middle of chain) in the cytosol. murein L,D-carboxypeptidase (murein5px4p) (periplasm) (EC 3.4.17.13), no gene assigned.
- H2O + two linked disacharide pentapeptide murein units (uncrosslinked, middle of chain) ⇌ Ala-Ala + two linked disacharide pentapeptide and tripeptide murein units (uncrosslinked, middle of chain) in the cytosol. murein L,D-carboxypeptidase (murein5p5p) (periplasm) (EC 3.4.17.13), no gene assigned.
- H2O + dIMP → Phosphate + H+ + Deoxyinosine in the cytosol. 5'-nucleotidase (dIMP) (EC 3.1.3.5), no gene assigned.
- H2O + GTP → H+ + Guanosine + Triphosphate in the cytosol. Nucleoside triphosphate tripolyhydrolase (EC 3.1.5.1), no gene assigned.
- ADP + H+ + Triphosphate → ATP + PPi in the cytosol. ATP:polyphosphate phosphotransferase (EC 2.7.4.1), no gene assigned.
- AMP + H+ + Triphosphate ⇌ ADP + PPi in the cytosol. adenylate kinase (Inorganic triphosphate) (EC 2.7.4.3), no gene assigned.
- H2O + Phosphatidylglycerophosphate didodecanoyl → Phosphate + H+ + Phosphatidylglycerol didodecanoyl in the cytosol. phosphatidylglycerol phosphate phosphatase (n-C14:0) (EC 3.1.3.27), no gene assigned.
- H2O + Phosphatidylglycerophosphate ditetradecanoyl → Phosphate + H+ + Phosphatidylglycerol ditetradecanoyl in the cytosol. phosphatidylglycerol phosphate phosphatase (n-C14:0) (EC 3.1.3.27), no gene assigned.
- H2O + Phosphatidylglycerophosphate ditetradec-7-enoyl → Phosphate + H+ + Phosphatidylglycerol ditetradec-7-enoyl in the cytosol. phosphatidylglycerol phosphate phosphatase (n-C14:1) (EC 3.1.3.27), no gene assigned.
- H2O + Phosphatidylglycerophosphate dihexadecanoyl → Phosphate + H+ + Phosphatidylglycerol dihexadecanoyl in the cytosol. phosphatidylglycerol phosphate phosphatase (n-C16:0) (EC 3.1.3.27), no gene assigned.
- H2O + Phosphatidylglycerophosphate dihexadec-9-enoyl → Phosphate + H+ + Phosphatidylglycerol dihexadec-9-enoyl in the cytosol. phosphatidylglycerol phosphate phosphatase (n-C16:1) (EC 3.1.3.27), no gene assigned.
- H2O + Phosphatidylglycerophosphate dioctadecanoyl → Phosphate + H+ + Phosphatidylglycerol dioctadecanoyl in the cytosol. phosphatidylglycerol phosphate phosphatase (n-C18:0) (EC 3.1.3.27), no gene assigned.
- H2O + Phosphatidylglycerophosphate dioctadec-11-enoyl → Phosphate + H+ + Phosphatidylglycerol dioctadec-11-enoyl in the cytosol. phosphatidylglycerol phosphate phosphatase (n-C18:1) (EC 3.1.3.27), no gene assigned.
- ATP + Phosphate + H+ ⇌ ADP + PPi in the cytosol. polyphosphate kinase (EC 2.7.4.1), no gene assigned.
- 1.5 O2 + ProtoporphyrinogenIX → 3 H2O + Protoporphyrin in the cytosol. protoporphyrinogen oxidase (aerobic) (EC 1.3.3.4), no gene assigned.
- Fe2+ + Protoporphyrin ⇌ Heme + 2 H+ in the cytosol. ferrochelatase, no gene assigned.
- 3 Fumarate + ProtoporphyrinogenIX → 3 Succinate + Protoporphyrin in the cytosol. protoporphyrinogen oxidase (anaerobic) (EC 1.3.3.4), no gene assigned.
- H2O + UDP-N-acetyl-D-galactosamine → UMP + N-Acetyl-D-galactosamine 1-phosphate in the cytosol. UDP-N-acetyl-D-galactosamine pyrophosphohydrolase (periplasm) (EC 3.6.1.45), no gene assigned.
- H2O + N-Acetyl-D-galactosamine 1-phosphate → Phosphate + H+ + N-Acetyl-D-chondrosamine in the cytosol. N-acetyl-D-galactosamine 1-phosphatase (periplasm) (EC 3.1.3.10), no gene assigned.
- H2O + UDP-N-acetylglucosamine → UMP + N-Acetyl-D-glucosamine1-phosphate in the cytosol. UDP-N-acetyl-D-glucosamine pyrophosphohydrolase (periplasm) (EC 3.6.1.45), no gene assigned.
- H2O + N-Acetyl-D-glucosamine1-phosphate → Phosphate + H+ + N-Acetyl-D-glucosamine in the cytosol. N-acetyl-D-glucosamine 1-phosphatase (periplasm) (EC 3.1.3.10), no gene assigned.
- H2O + UDP-galactose → UMP + D-Galactose 1-phosphate in the cytosol. UDPgalactose pyrophosphohydrolase (EC 3.6.1.45), no gene assigned.
- H2O + D-Galactose 1-phosphate → Phosphate + H+ + Galactose in the cytosol. D-galactose 1-phosphatase (EC 3.1.3.10), no gene assigned.
- H2O + UDPglucuronate → UMP + D-Glucuronate 1-phosphate in the cytosol. UDP-D-glucuronate pyrophosphohydrolase (periplasm) (EC 3.6.1.45), no gene assigned.
- Amylose ⇌ Glycogen in the cytosol. 1,4-alpha-glucan branching enzyme (EC 2.4.1.18), no gene assigned.
- Phosphate + H+ + Glycogen ⇌ Glucose-1-phosphate + glycogen(n-1) in the cytosol. cpd00155 phosphorylase (EC 2.4.1.1), no gene assigned.
- Phosphate + H+ + branching glycogen ⇌ Glucose-1-phosphate + glycogen(n-1)branch in the cytosol. glycogen phosphorylase (EC 2.4.1.1), no gene assigned.
- ADPglucose + glycogen(n-1) ⇌ ADP + Glycogen in the cytosol. glycogen synthase (ADPGlc) (EC 2.4.1.21), no gene assigned.
- Glycogen ⇌ branching glycogen in the cytosol. 1,4-alpha-glucan branching enzyme (glycogen -> bglycogen) (EC 2.4.1.18), no gene assigned.
- UDP-glucose + glycogen(n-1) ⇌ UDP + Glycogen in the cytosol. glycogen synthase (UDPGlc) (EC 2.4.1.11), no gene assigned.
- ATP + CoA + H+ + hexacosanoate → PPi + AMP + Hexacosanoyl-CoA in the cytosol. fatty-acid--CoA ligase (n-C26:0), peroxisomal (EC 6.2.1.3), no gene assigned.
- ATP + CoA + H+ + tetracosanoate → PPi + AMP + Lignoceroyl-CoA in the cytosol. fatty-acid--CoA ligase (n-C24:0), peroxisomal (EC 6.2.1.3), no gene assigned.
- ATP + CoA + H+ + octadecynoate → PPi + AMP + Octadecynoyl-CoA in the cytosol. fatty-acid--CoA ligase (octadecynoate) (EC 6.2.1.3), no gene assigned.
- H2O + trans-Hexacos-2-enoyl-CoA ⇌ (S)-3-Hydroxyhexacosyl-CoA in the cytosol. 3-hydroxyacyl-CoA dehydratase (3-hydroxyhexacosyl-CoA), peroxisomal (EC 4.2.1.17), no gene assigned.
- S + Dethiobiotin → 2 H+ + BIOT in the cytosol. biotin synthase (EC 2.8.1.6), no gene assigned.
- 2 H2O + TPP → 2 Phosphate + 2 H+ + Thiamin in the cytosol. thiamin diphosphatase, extracellular (EC 3.1.3.2), no gene assigned.
- Starch ⇌ Dextrin in the cytosol. alpha-amylase (EC 3.2.1.1), no gene assigned.
- ATP + CoA + Fatty acid (Iso-C16:1) → PPi + AMP + Iso-C16:1 CoA in the cytosol. fatty-acid--CoA ligase (Iso-C16:1) (EC 6.2.1.3), no gene assigned.
- ATP + CoA + Fatty acid (Anteiso-C17:1) → PPi + AMP + Anteiso-C17:1 CoA in the cytosol. fatty-acid--CoA ligase (anteiso-C17:1) (EC 6.2.1.3), no gene assigned.
- ATP + CoA + Fatty acid (Iso-C17:1) → PPi + AMP + Iso-C17:1 CoA in the cytosol. fatty-acid--CoA ligase (Iso-C17:1) (EC 6.2.1.3), no gene assigned.
- NAD + GTP → NADP + GDP in the cytosol. NAD kinase (GTP) (EC 2.7.1.23), no gene assigned.
- NAD + dGTP → NADP + dGDP in the cytosol. NAD kinase (dGTP) (EC 2.7.1.23), no gene assigned.
- H+ + 3-Phosphoglycerate + dGTP ⇌ 1,3-Bisphospho-D-glycerate + dGDP in the cytosol. rxn90002 (EC 2.7.2.3), no gene assigned.
- H+ + dATP + 3-Phosphoglycerate ⇌ dADP + 1,3-Bisphospho-D-glycerate in the cytosol. rxn90003 (EC 2.7.2.3), no gene assigned.
- NAD + TTP → NADP + dTDP in the cytosol. NAD kinase (dTTP) (EC 2.7.1.23), no gene assigned.
- H2O + ATP + Cbl ⇌ Phosphate + PPi + Calomide in the cytosol. cob(I)alamin adenosyltransferase (EC 2.5.1.17), no gene assigned.
- H2O + Phosphatidylglycerophosphate → Phosphate + H+ + Phospatidylglycerol (Ecoli) in the cytosol. Phosphatidylglycerol phosphate phosphatase (Ecoli) (EC 3.1.3.27), no gene assigned.
- 45 UDP-glucose + Prenol-45n teichoic acid → 45 UDP + Prenol-45n teichoic acid-glucose substituted in the cytosol. Poly(glycerol-phosphate) alpha-glucosyltransferase (EC 2.4.1.52), no gene assigned.
- Palmitoyl-CoA + 1-hexadecanoyl-sn-glycerol 3-phosphate → CoA + 1,2-dihexadecanoyl-sn-glycerol 3-phosphate in the cytosol. palmitoyl-1-acylglycerol-3-phosphate O-acyltransferase (EC 2.3.1.51), no gene assigned.
- Myristoyl-CoA + 1-tetradecanoyl-sn-glycerol 3-phosphate → CoA + 1,2-ditetradecanoyl-sn-glycerol 3-phosphate in the cytosol. myristoyl-1-acylglycerol-3-phosphate O-acyltransferase (EC 2.3.1.51), no gene assigned.
- ATP + 1,2-Diisoheptadecanoyl-sn-glycerol → ADP + 1,2-diisoheptadecanoyl-sn-glycerol 3-phosphate in the cytosol. isoheptadecanoyl-Diacylglycerol kinase (EC 2.7.1.107), no gene assigned.
- ATP + 1,2-Dianteisoheptadecanoyl-sn-glycerol → ADP + 1,2-dianteisoheptadecanoyl-sn-glycerol 3-phosphate in the cytosol. anteisoheptadecanoyl-Diacylglycerol kinase (EC 2.7.1.107), no gene assigned.
- ATP + 1,2-Diisotetradecanoyl-sn-glycerol → ADP + 1,2-diisotetradecanoyl-sn-glycerol 3-phosphate in the cytosol. isotetradecanoyl-Diacylglycerol kinase (EC 2.7.1.107), no gene assigned.
- ATP + 1,2-Diisopentadecanoyl-sn-glycerol → ADP + 1,2-diisopentadecanoyl-sn-glycerol 3-phosphate in the cytosol. isopentadecanoyl-Diacylglycerol kinase (EC 2.7.1.107), no gene assigned.
- ATP + 1,2-Dianteisopentadecanoyl-sn-glycerol → ADP + 1,2-dianteisopentadecanoyl-sn-glycerol 3-phosphate in the cytosol. anteisopentadecanoyl-Diacylglycerol kinase (EC 2.7.1.107), no gene assigned.
- ATP + 1,2-Diisohexadecanoyl-sn-glycerol → ADP + 1,2-diisohexadecanoyl-sn-glycerol 3-phosphate in the cytosol. isohexadecanoyl-Diacylglycerol kinase (EC 2.7.1.107), no gene assigned.
- H2O + Diisoheptadecanoylphosphatidylglycerophosphate → Phosphate + H+ + Diisoheptadecanoylphosphatidylglycerol in the cytosol. isoheptadecanoyl-Phosphatidylglycerophosphate phosphohydrolase (EC 3.1.3.27), no gene assigned.
- H2O + Dianteisoheptadecanoylphosphatidylglycerophosphate → Phosphate + H+ + Dianteisoheptadecanoylphosphatidylglycerol in the cytosol. anteisoheptadecanoyl-Phosphatidylglycerophosphate phosphohydrolase (EC 3.1.3.27), no gene assigned.
- H2O + Diisotetradecanoylphosphatidylglycerophosphate → Phosphate + H+ + Diisotetradecanoylphosphatidylglycerol in the cytosol. isotetradecanoyl-Phosphatidylglycerophosphate phosphohydrolase (EC 3.1.3.27), no gene assigned.
- H2O + Diisopentadecanoylphosphatidylglycerophosphate → Phosphate + H+ + Diisopentadecanoylphosphatidylglycerol in the cytosol. isopentadecanoyl-Phosphatidylglycerophosphate phosphohydrolase (EC 3.1.3.27), no gene assigned.
- H2O + Dianteisopentadecanoylphosphatidylglycerophosphate → Phosphate + H+ + Dianteisopentadecanoylphosphatidylglycerol in the cytosol. anteisopentadecanoyl-Phosphatidylglycerophosphate phosphohydrolase (EC 3.1.3.27), no gene assigned.
- H2O + Diisohexadecanoylphosphatidylglycerophosphate → Phosphate + H+ + Diisohexadecanoylphosphatidylglycerol in the cytosol. isohexadecanoyl-Phosphatidylglycerophosphate phosphohydrolase (EC 3.1.3.27), no gene assigned.
- 24 UDP-glucose + Palmitoyllipoteichoic acid (n=24), linked, unsubstituted → 24 UDP + Palmitoyllipoteichoic acid (n=24), linked, glucose substituted in the cytosol. palmitoyl-lipoteichoic acid synthesis (n=24), linked, glucose substituted (EC 2.4.1.52), no gene assigned.
- 24 UDP-glucose + Myristoyllipoteichoic acid (n=24), linked, unsubstituted → 24 UDP + Myristoyllipoteichoic acid (n=24), linked, glucose substituted in the cytosol. myristoyl-lipoteichoic acid synthesis (n=24), linked, glucose substituted (EC 2.4.1.52), no gene assigned.
- 24 UDP-glucose + Stearoyllipoteichoic acid (n=24), linked, unsubstituted → 24 UDP + Stearoyllipoteichoic acid (n=24), linked, glucose substituted in the cytosol. stearoyl-lipoteichoic acid synthesis (n=24), linked, glucose substituted (EC 2.4.1.52), no gene assigned.
- 24 UDP-glucose + Isoheptadecanoyllipoteichoic acid (n=24), linked, unsubstituted → 24 UDP + Isoheptadecanoyllipoteichoic acid (n=24), linked, glucose substituted in the cytosol. isoheptadecanoyl-lipoteichoic acid synthesis (n=24), linked, glucose substituted (EC 2.4.1.52), no gene assigned.
- 24 UDP-glucose + Anteisoheptadecanoyllipoteichoic acid (n=24), linked, unsubstituted → 24 UDP + Anteisoheptadecanoyllipoteichoic acid (n=24), linked, glucose substituted in the cytosol. anteisoheptadecanoyl-lipoteichoic acid synthesis (n=24), linked, glucose substituted (EC 2.4.1.52), no gene assigned.
- 24 UDP-glucose + Isotetradecanoyllipoteichoic acid (n=24), linked, unsubstituted → 24 UDP + Isotetradecanoyllipoteichoic acid (n=24), linked, glucose substituted in the cytosol. isotetradecanoyl-lipoteichoic acid synthesis (n=24), linked, glucose substituted (EC 2.4.1.52), no gene assigned.
- 24 UDP-glucose + Isopentadecanoyllipoteichoic acid (n=24), linked, unsubstituted → 24 UDP + Isopentadecanoyllipoteichoic acid (n=24), linked, glucose substituted in the cytosol. isopentadecanoyl-lipoteichoic acid synthesis (n=24), linked, glucose substituted (EC 2.4.1.52), no gene assigned.
- 24 UDP-glucose + Anteisopentadecanoyllipoteichoic acid (n=24), linked, unsubstituted → 24 UDP + Anteisopentadecanoyllipoteichoic acid (n=24), linked, glucose substituted in the cytosol. anteisopentadecanoyl-lipoteichoic acid synthesis (n=24), linked, glucose substituted (EC 2.4.1.52), no gene assigned.
- 24 UDP-glucose + Isohexadecanoyllipoteichoic acid (n=24), linked, unsubstituted → 24 UDP + Isohexadecanoyllipoteichoic acid (n=24), linked, glucose substituted in the cytosol. isohexadecanoyl-lipoteichoic acid synthesis (n=24), linked, glucose substituted (EC 2.4.1.52), no gene assigned.
- ATP + CoA + H+ + fa1 → PPi + AMP + Iso-C14:0 CoA in the cytosol. fatty-acid--CoA ligase (Iso-C14:0) (EC 6.2.1.3), no gene assigned.
- ATP + CoA + H+ + fa4 → PPi + AMP + Anteiso-C15:0 CoA in the cytosol. fatty-acid--CoA ligase (anteiso-C15:0) (EC 6.2.1.3), no gene assigned.
- ATP + CoA + H+ + fa3 → PPi + AMP + Iso-C15:0 CoA in the cytosol. fatty-acid--CoA ligase (Iso-C15:0) (EC 6.2.1.3), no gene assigned.
- ATP + CoA + H+ + fa6 → PPi + AMP + Iso-C16:0 CoA in the cytosol. fatty-acid--CoA ligase (Iso-C16:0) (EC 6.2.1.3), no gene assigned.
- ATP + CoA + H+ + fa12 → PPi + AMP + Anteiso-C17:0 CoA in the cytosol. fatty-acid--CoA ligase (anteiso-C17:0) (EC 6.2.1.3), no gene assigned.
- ATP + CoA + H+ + fa11 → PPi + AMP + Iso-C17:0 CoA in the cytosol. fatty-acid--CoA ligase (Iso-C17:0) (EC 6.2.1.3), no gene assigned.
- S-Adenosyl-L-methionine + tRNA guanine → S-Adenosyl-homocysteine + H+ + tRNA containing N1-methylguanine in the cytosol. S-Adenosyl-L-methionine:tRNA (guanine-N1-)-methyltransferase (EC 2.1.1.31), no gene assigned.
- S-Adenosyl-L-methionine + tRNA guanine → S-Adenosyl-homocysteine + tRNA containing N7-methylguanine in the cytosol. S-Adenosyl-L-methionine:tRNA (guanine-N7-)-methyltransferase (EC 2.1.1.33), no gene assigned.
- S-Adenosyl-L-methionine + tRNA guanine → S-Adenosyl-homocysteine + H+ + tRNA containing 2'-O-methylguanosine in the cytosol. S-Adenosyl-L-methionine:tRNA (guanosine-2'-O-)-methyltransferase (EC 2.1.1.34), no gene assigned.
- NAD + 4-(Phosphonooxy)-threonine ⇌ NADH + CO2 + 3-Amino-2-oxopropyl phosphate in the cytosol. 4-(phosphonooxy)threonine:NAD oxidoreductase (EC 1.1.1.262), no gene assigned.
- H+ + cis,cis-Muconate ⇌ mucolactone in the cytosol. muconate cycloisomerase (EC 5.5.1.1), no gene assigned.
- H2O + Crotonyl-CoA ⇌ 3-Hydroxybutyryl-CoA in the cytosol. 3-Hydroxybutyryl-CoA-hydratase, no gene assigned.
- NAD + 3-Hydroxybutyryl-CoA ⇌ NADH + H+ + Acetoacetyl-CoA in the cytosol. 3-Hydroxybutyryl-CoA-reductase, no gene assigned.
- 4-Aminobutanal + 1,3-Propanediamine + FADH2 → H2O + FAD + Spermidine in the cytosol. Spermidine dehydrogenase, no gene assigned.
- 2 Undecaprenyl-diphospho-N-acetylmuramoyl--N-acetylglucosamine-L-ala-D-glu-meso-2-6-diaminopimeloyl-D-ala-D-ala → 2 H+ + 2 Bactoprenyl diphosphate + two linked disacharide pentapeptide murein units (uncrosslinked, middle of chain) in the cytosol. Peptidoglycan subunit synthesis, no gene assigned.
- ATP + tRNA uridine + C15812 ⇌ PPi + AMP + C15811 + tRNA containing s2U in the cytosol. [enzyme]-S-sulfanylcysteine:tRNA-uridine sulfurtransferase(ATP-hydrolysing) (EC 2.8.1.4), no gene assigned.
- ATP + Protein tyrosine → ADP + Protein tyrosine phosphate in the cytosol. ATP:[protein]-L-tyrosine O-phosphotransferase (receptor-type) (EC 2.7.10.1, 2.7.10.2, 2.7.12.1, 2.7.12.2), no gene assigned.
- H2O + Protein tyrosine phosphate → Phosphate + H+ + Protein tyrosine in the cytosol. Protein-tyrosine-phosphate phosphohydrolase (EC 3.1.3.48), no gene assigned.
- NADPH + H+ + flavodoxin (oxidized) ⇌ NADP + flavodoxin (reduced) in the cytosol. flavodoxin reductase (NADPH) (EC 1.18.1.2), no gene assigned.
- ATP + flavodoxin (reduced) ⇌ H2O + dATP + flavodoxin (oxidized) in the cytosol. ribonucleoside-triphosphate reductase (ATP) (flavodoxin), no gene assigned.
- CTP + flavodoxin (reduced) ⇌ H2O + dCTP + flavodoxin (oxidized) in the cytosol. ribonucleoside-triphosphate reductase (CTP) (flavodoxin), no gene assigned.